Cardiolipin Biosynthesis CL(i-12:0/14:0/i-14:0/22:0) (SMP0310195)

Organism: Mus musculus
Category: Metabolite Pathway / Metabolic

Reactions among these elements:
1. Dihydroxyacetone phosphate + NADH => Glycerol 3-phosphate + NAD; catalyst: Glycerol-3-phosphate dehydrogenase [NAD(+)], cytoplasmic (Gpd1)
2. Isododecanoyl-CoA + Glycerol 3-phosphate => Coenzyme A + LysoPA(i-12:0/0:0); catalyst: Glycerol-3-phosphate acyltransferase

Proteins:
Glycerol-3-phosphate dehydrogenase [NAD(+)], cytoplasmic (Gpd1, P13707); Glycerol-3-phosphate dehydrogenase [NAD(+)], cytoplasmic (Gpd1, Q5DTS5); 1-Acyl-sn-glycerol-3-phosphate acyltransferase epsilon (Agpat5, Q9D1E8); 1-acyl-sn-glycerol-3-phosphate acyltransferase epsilon (Agpat5, Q8CGN6); Phosphatidate cytidylyltransferase 2 (Cds2, Q99L43); Phosphatidate cytidylyltransferase 2 (Cds2, Q6NSU1); CDP-diacylglycerol--glycerol-3-phosphate 3-phosphatidyltransferase, mitochondrial (Pgs1, Q8BHF7); CDP-diacylglycerol--glycerol-3-phosphate 3-phosphatidyltransferase, mitochondrial (Pgs1, Q8R4R7); Phosphatidylglycerophosphatase and protein-tyrosine phosphatase 1 (Ptpmt1, Q66GT5); Phosphatidylglycerophosphatase and protein-tyrosine phosphatase 1 (Ptpmt1, Q9D622); Glycerol-3-phosphate acyltransferase; Cardiolipin synthase

Genes in the diagram:
Gpam, Crls1

Metabolites:
Coenzyme A; Cytidine monophosphate; Cytidine triphosphate; Dihydroxyacetone phosphate; Glycerol 3-phosphate; Hydrogen Ion; Isododecanoyl-CoA; LysoPA(i-12:0/0:0); NAD; NADH; PG(16:0/16:0); Phosphate; Pyrophosphate; Tetradecanoyl-CoA ; Water

Summary:
Cardiolipin (CL) is an important component of the inner mitochondrial membrane where it constitutes about 20% of the total lipid composition. It is essential for the optimal function of numerous enzymes that are involved in mitochondrial energy metabolism (Wikipedia). Cardiolipin biosynthesis occurs mainly in the mitochondria, but there also exists an alternative synthesis route for CDP-diacylglycerol that takes place in the endoplasmic reticulum. This second route may supplement this pathway. All membrane-localized enzymes are coloured dark green in the image. First, dihydroxyacetone phosphate (or glycerone phosphate) from glycolysis is used by the cytosolic enzyme glycerol-3-phosphate dehydrogenase [NAD(+)] to synthesize sn-glycerol 3-phosphate. Second, the mitochondrial outer membrane enzyme glycerol-3-phosphate acyltransferase esterifies an acyl-group to the sn-1 position of sn-glycerol 3-phosphate to form 1-acyl-sn-glycerol 3-phosphate (lysophosphatidic acid or LPA). Third, the enzyme 1-acyl-sn-glycerol-3-phosphate acyltransferase converts LPA into phosphatidic acid (PA or 1,2-diacyl-sn-glycerol 3-phosphate) by esterifying an acyl-group to the sn-2 position of the glycerol backbone. PA is then transferred to the inner mitochondrial membrane to continue cardiolipin synthesis. Fourth, magnesium-dependent phosphatidate cytidylyltransferase catalyzes the conversion of PA into CDP-diacylglycerol. Fifth, CDP-diacylglycerol--glycerol-3-phosphate 3-phosphatidyltransferase synthesizes phosphatidylglycerophosphate (PGP). Sixth, phosphatidylglycerophosphatase and protein-tyrosine phosphatase dephosphorylates PGP to form phosphatidylglycerol (PG). Last, cardiolipin synthase catalyzes the synthesis of cardiolipin by transferring a phosphatidyl group from a second CDP-diacylglycerol to PG. It requires a divalent metal cation cofactor.

References:
PMID 3027100, PMID 3755721, PMID 3015943, PMID 1721057, PMID 16682971, PMID 16141072